A KEGG organism pathway
Organism: Chlamydia muridarum Nigg3 clone G0.1.1 (Prokaryotes > Bacteria > Chlamydiota > Chlamydia)
Projected from a reference pathway through KEGG orthologs, so not all of it need apply to this organism.
Only part of this genome's gene assignments is listed here.

## Reactions
* D-Alanine => D-Alanyl-D-alanine. ATP + 2 D-Alanine <=> ADP + Orthophosphate + D-Alanyl-D-alanine (R01150, EC 6.3.2.4). Catalysed by D-alanine-D-alanine ligase: NC80_00740.
* D-Glutamate => UDP-N-acetylmuramoyl-L-alanyl-D-glutamate. ATP + UDP-N-acetylmuramoyl-L-alanine + D-Glutamate <=> ADP + Orthophosphate + UDP-N-acetylmuramoyl-L-alanyl-D-glutamate (R02783, EC 6.3.2.9). Catalysed by UDP-N-acetylmuramoylalanine--D-glutamate ligase: murD (NC80_00720).
* LL-2,6-Diaminoheptanedioate <=> meso-2,6-Diaminoheptanedioate (R02735, EC 5.1.1.7). Catalysed by diaminopimelate epimerase: NC80_03585.

Name of this pathway: D-Amino acid metabolism - Chlamydia muridarum Nigg3 clone G0.1.1
KEGG pathway cmm00470
Class: Metabolism > Metabolism of other amino acids
